One subsystem of AGORA2 Escherichia coli KTE36, a genome-scale metabolic model of Escherichia coli KTE36, version 2.01: 1154 reactions (part 1 of 6).

reaction | equation | compartment | EC | gene rule | PMID
1,5-Diaminopentane diffusion extracellular to periplasm | 1,5-Diaminopentane [extracellular space] <-> 1,5-Diaminopentane [periplasm] | several | - | - | -
Lysine/Cadaverine antiporter, periplasmatic | 1,5-Diaminopentane [cytosol] + proton [periplasm] + L-lysine [periplasm] <-> 1,5-Diaminopentane [periplasm] + proton [cytosol] + L-lysine [cytosol] | several | - | - | -
L-lysine reversible transport via proton symport, periplasmatic | proton [periplasm] + L-lysine [periplasm] <-> proton [cytosol] + L-lysine [cytosol] | several | - | - | -
L-lysine transport out via proton antiport (cytoplasm to extracellular), periplasmatic | proton [periplasm] + L-lysine [cytosol] -> proton [cytosol] + L-lysine [periplasm] | several | - | - | -
L-lysine diffusion extracellular to periplasm | L-lysine [extracellular space] <-> L-lysine [periplasm] | several | - | - | -
1,5-Diaminopentane (cadaverine) export, periplasmatic | 1,5-Diaminopentane [cytosol] -> 1,5-Diaminopentane [periplasm] | several | - | - | -
1-hydroxy S-ibuprofen-glucuronide diffusion extracellular to periplasm | 1-hydroxy S-ibuprofen-glucuronide [extracellular space] <-> 1-hydroxy S-ibuprofen-glucuronide [periplasm] | several | - | - | -
Glucuronate transport in via proton symport (in),1-hydroxy S-ibuprofen-glucuronide, periplasmatic | 1-hydroxy S-ibuprofen-glucuronide [periplasm] + proton [periplasm] -> 1-hydroxy S-ibuprofen-glucuronide [cytosol] + proton [cytosol] | several | - | - | -
beta-glucuronidase reaction product export,1-hydroxy S-ibuprofen, periplasmatic | 1-hydroxy S-ibuprofen [cytosol] -> 1-hydroxy S-ibuprofen [periplasm] | several | - | - | -
1-hydroxy S-ibuprofen diffusion extracellular to periplasm | 1-hydroxy S-ibuprofen [extracellular space] <-> 1-hydroxy S-ibuprofen [periplasm] | several | - | - | -
1-OH-midazolam-glucuronide diffusion extracellular to periplasm | 1-OH-midazolam-glucuronide [extracellular space] <-> 1-OH-midazolam-glucuronide [periplasm] | several | - | - | -
Glucuronate transport in via proton symport 1-OH-midazolam-glucuronide, periplasmatic | 1-OH-midazolam-glucuronide [periplasm] + proton [periplasm] -> 1-OH-midazolam-glucuronide [cytosol] + proton [cytosol] | several | - | - | -
beta-glucuronidase reaction product export 1-OH-midazolam, periplasmatic | 1-OH-midazolam [cytosol] -> 1-OH-midazolam [periplasm] | several | - | - | -
1-OH-midazolam diffusion extracellular to periplasm | 1-OH-midazolam [extracellular space] <-> 1-OH-midazolam [periplasm] | several | - | - | -
2-Dehydro-3-deoxy-D-gluconate diffusion extracellular to periplasm | 2-Dehydro-3-deoxy-D-gluconate [extracellular space] <-> 2-Dehydro-3-deoxy-D-gluconate [periplasm] | several | - | - | -
2-dehydro-3-deoxy-D-gluconate transport via proton symport, reversible, periplasmatic | 2-Dehydro-3-deoxy-D-gluconate [periplasm] + proton [periplasm] <-> 2-Dehydro-3-deoxy-D-gluconate [cytosol] + proton [cytosol] | several | - | - | -
2-Demethylmenaquinone 8 diffusion extracellular to periplasm | 2-Demethylmenaquinone 8 [extracellular space] <-> 2-Demethylmenaquinone 8 [periplasm] | several | - | - | -
2-Demethylmenaquinone 8 uptake via ABC transporter, periplasmatic | 2-Demethylmenaquinone 8 [periplasm] + ATP [cytosol] + Water [cytosol] -> 2-Demethylmenaquinone 8 [cytosol] + ADP [cytosol] + proton [cytosol] + hydrogenphosphate [cytosol] | several | - | - | -
2-hydroxy-atorvastatin-acyl-glucuronide diffusion extracellular to periplasm | 2-hydroxy-atorvastatin-acyl-glucuronide [extracellular space] <-> 2-hydroxy-atorvastatin-acyl-glucuronide [periplasm] | several | - | - | -
Glucuronate transport in via proton symport 2-hydroxy-atorvastatin-acyl-glucuronide, periplasmatic | 2-hydroxy-atorvastatin-acyl-glucuronide [periplasm] + proton [periplasm] -> 2-hydroxy-atorvastatin-acyl-glucuronide [cytosol] + proton [cytosol] | several | - | - | -
beta-glucuronidase reaction product export 2-hydroxy-atorvastatin-acid / ortho-hydroxy-atorvastatin acid, periplasmatic | 2-hydroxy-atorvastatin-acid / ortho-hydroxy-atorvastatin acid [cytosol] -> 2-hydroxy-atorvastatin-acid / ortho-hydroxy-atorvastatin acid [periplasm] | several | - | - | -
2-hydroxy-atorvastatin-acid / ortho-hydroxy-atorvastatin acid diffusion extracellular to periplasm | 2-hydroxy-atorvastatin-acid / ortho-hydroxy-atorvastatin acid [extracellular space] <-> 2-hydroxy-atorvastatin-acid / ortho-hydroxy-atorvastatin acid [periplasm] | several | - | - | -
2-hydroxy-atorvastatin-lactone-glucuronide diffusion extracellular to periplasm | 2-hydroxy-atorvastatin-lactone-glucuronide [extracellular space] <-> 2-hydroxy-atorvastatin-lactone-glucuronide [periplasm] | several | - | - | -
Glucuronate transport in via proton symport 2-hydroxy-atorvastatin-lactone-glucuronide, periplasmatic | 2-hydroxy-atorvastatin-lactone-glucuronide [periplasm] + proton [periplasm] -> 2-hydroxy-atorvastatin-lactone-glucuronide [cytosol] + proton [cytosol] | several | - | - | -
beta-glucuronidase reaction product export 2-hydroxy-atorvastatin-lactone / ortho-hydroxy-atorvastatin lactone, periplasmatic | 2-hydroxy-atorvastatin-lactone / ortho-hydroxy-atorvastatin lactone [cytosol] -> 2-hydroxy-atorvastatin-lactone / ortho-hydroxy-atorvastatin lactone [periplasm] | several | - | - | -
2-hydroxy-atorvastatin-lactone / ortho-hydroxy-atorvastatin lactone diffusion extracellular to periplasm | 2-hydroxy-atorvastatin-lactone / ortho-hydroxy-atorvastatin lactone [extracellular space] <-> 2-hydroxy-atorvastatin-lactone / ortho-hydroxy-atorvastatin lactone [periplasm] | several | - | - | -
2-hydroxy S-ibuprofen-glucuronide diffusion extracellular to periplasm | 2-hydroxy S-ibuprofen-glucuronide [extracellular space] <-> 2-hydroxy S-ibuprofen-glucuronide [periplasm] | several | - | - | -
Glucuronate transport in via proton symport (in),2-hydroxy S-ibuprofen-glucuronide, periplasmatic | 2-hydroxy S-ibuprofen-glucuronide [periplasm] + proton [periplasm] -> 2-hydroxy S-ibuprofen-glucuronide [cytosol] + proton [cytosol] | several | - | - | -
beta-glucuronidase reaction product export,2-hydroxy-S-ibuprofen, periplasmatic | 2-hydroxy-S-ibuprofen [cytosol] -> 2-hydroxy-S-ibuprofen [periplasm] | several | - | - | -
2-hydroxy-S-ibuprofen diffusion extracellular to periplasm | 2-hydroxy-S-ibuprofen [extracellular space] <-> 2-hydroxy-S-ibuprofen [periplasm] | several | - | - | -
2-Hydroxyphenylacetate diffusion extracellular to periplasm | 2-Hydroxyphenylacetate [extracellular space] <-> 2-Hydroxyphenylacetate [periplasm] | several | - | - | -
2-Hydroxyphenylacetate transport in via proton symport reversible, periplasmatic | 2-Hydroxyphenylacetate [periplasm] + proton [periplasm] <-> 2-Hydroxyphenylacetate [cytosol] + proton [cytosol] | several | - | - | -
2-Oxobutanoate diffusion extracellular to periplasm | 2-Oxobutanoate [extracellular space] <-> 2-Oxobutanoate [periplasm] | several | - | - | -
2-Oxobutanoate transport via proton symport, reversible, periplasmatic | 2-Oxobutanoate [periplasm] + proton [periplasm] <-> 2-Oxobutanoate [cytosol] + proton [cytosol] | several | - | - | -
2-Hydroxy Carbamazepine Glucuronide diffusion extracellular to periplasm | 2-Hydroxy Carbamazepine Glucuronide [extracellular space] <-> 2-Hydroxy Carbamazepine Glucuronide [periplasm] | several | - | - | -
Glucuronate transport in via proton symport 2-Hydroxy Carbamazepine Glucuronide, periplasmatic | 2-Hydroxy Carbamazepine Glucuronide [periplasm] + proton [periplasm] -> 2-Hydroxy Carbamazepine Glucuronide [cytosol] + proton [cytosol] | several | - | - | -
beta-glucuronidase reaction product export 2-Hydroxycarbamazepine, periplasmatic | 2-Hydroxycarbamazepine [cytosol] -> 2-Hydroxycarbamazepine [periplasm] | several | - | - | -
2-Hydroxycarbamazepine diffusion extracellular to periplasm | 2-Hydroxycarbamazepine [extracellular space] <-> 2-Hydroxycarbamazepine [periplasm] | several | - | - | -
2-Hydroxymetronidazole Glucuronide diffusion extracellular to periplasm | 2-Hydroxymetronidazole Glucuronide [extracellular space] <-> 2-Hydroxymetronidazole Glucuronide [periplasm] | several | - | - | -
Glucuronate transport in via proton symport 2-Hydroxymetronidazole Glucuronide, periplasmatic | 2-Hydroxymetronidazole Glucuronide [periplasm] + proton [periplasm] -> 2-Hydroxymetronidazole Glucuronide [cytosol] + proton [cytosol] | several | - | - | -
beta-glucuronidase reaction product export 2-Hydroxymetronidazole, periplasmatic | 2-Hydroxymetronidazole [cytosol] -> 2-Hydroxymetronidazole [periplasm] | several | - | - | -
2-Hydroxymetronidazole diffusion extracellular to periplasm | 2-Hydroxymetronidazole [extracellular space] <-> 2-Hydroxymetronidazole [periplasm] | several | - | - | -
3-hydroxy S-ibuprofen-glucuronide diffusion extracellular to periplasm | 3-hydroxy S-ibuprofen-glucuronide [extracellular space] <-> 3-hydroxy S-ibuprofen-glucuronide [periplasm] | several | - | - | -
Glucuronate transport in via proton symport (in),3-hydroxy S-ibuprofen-glucuronide, periplasmatic | 3-hydroxy S-ibuprofen-glucuronide [periplasm] + proton [periplasm] -> 3-hydroxy S-ibuprofen-glucuronide [cytosol] + proton [cytosol] | several | - | - | -
beta-glucuronidase reaction product export,3-hydroxy S-ibuprofen, periplasmatic | 3-hydroxy S-ibuprofen [cytosol] -> 3-hydroxy S-ibuprofen [periplasm] | several | - | - | -
3-hydroxy S-ibuprofen diffusion extracellular to periplasm | 3-hydroxy S-ibuprofen [extracellular space] <-> 3-hydroxy S-ibuprofen [periplasm] | several | - | - | -
beta-glucuronidase reaction product export 3-methoxy-acetaminophen, periplasmatic | 3-methoxy-acetaminophen [cytosol] -> 3-methoxy-acetaminophen [periplasm] | several | - | - | -
3-methoxy-acetaminophen diffusion extracellular to periplasm | 3-methoxy-acetaminophen [extracellular space] <-> 3-methoxy-acetaminophen [periplasm] | several | - | - | -
3-Hydroxy Carbamazepine Glucuronide diffusion extracellular to periplasm | 3-Hydroxy Carbamazepine Glucuronide [extracellular space] <-> 3-Hydroxy Carbamazepine Glucuronide [periplasm] | several | - | - | -
Glucuronate transport in via proton symport 3-Hydroxy Carbamazepine Glucuronide, periplasmatic | 3-Hydroxy Carbamazepine Glucuronide [periplasm] + proton [periplasm] -> 3-Hydroxy Carbamazepine Glucuronide [cytosol] + proton [cytosol] | several | - | - | -
beta-glucuronidase reaction product export 3-Hydroxycarbamazepine, periplasmatic | 3-Hydroxycarbamazepine [cytosol] -> 3-Hydroxycarbamazepine [periplasm] | several | - | - | -
3-Hydroxycarbamazepine diffusion extracellular to periplasm | 3-Hydroxycarbamazepine [extracellular space] <-> 3-Hydroxycarbamazepine [periplasm] | several | - | - | -
3-Hydroxydesloratadine Glucuronide diffusion extracellular to periplasm | 3-Hydroxydesloratadine Glucuronide [extracellular space] <-> 3-Hydroxydesloratadine Glucuronide [periplasm] | several | - | - | -
Glucuronate transport in via proton symport 3-Hydroxydesloratadine Glucuronide, periplasmatic | 3-Hydroxydesloratadine Glucuronide [periplasm] + proton [periplasm] -> 3-Hydroxydesloratadine Glucuronide [cytosol] + proton [cytosol] | several | - | - | -
beta-glucuronidase reaction product export 3-Hydroxydesloratadine, periplasmatic | 3-Hydroxydesloratadine [cytosol] -> 3-Hydroxydesloratadine [periplasm] | several | - | - | -
3-Hydroxydesloratadine diffusion extracellular to periplasm | 3-Hydroxydesloratadine [extracellular space] <-> 3-Hydroxydesloratadine [periplasm] | several | - | - | -
3-Hydroxy N-Desethylamiodarone Glucuronide (3-Hydroxy_MDEA_Glc) (M15) diffusion extracellular to periplasm | 3-Hydroxy N-Desethylamiodarone Glucuronide (3-Hydroxy_MDEA_Glc) (M15) [extracellular space] <-> 3-Hydroxy N-Desethylamiodarone Glucuronide (3-Hydroxy_MDEA_Glc) (M15) [periplasm] | several | - | - | -
Glucuronate transport in via proton symport 3-Hydroxy N-Desethylamiodarone Glucuronide (3-Hydroxy_MDEA_Glc) (M15), periplasmatic | 3-Hydroxy N-Desethylamiodarone Glucuronide (3-Hydroxy_MDEA_Glc) (M15) [periplasm] + proton [periplasm] -> 3-Hydroxy N-Desethylamiodarone Glucuronide (3-Hydroxy_MDEA_Glc) (M15) [cytosol] + proton [cytosol] | several | - | - | -
beta-glucuronidase reaction product export 3-Hydroxy N-Desethylamiodarone (3-Hydroxy_MDEA) (M8), periplasmatic | 3-Hydroxy N-Desethylamiodarone (3-Hydroxy_MDEA) (M8) [cytosol] -> 3-Hydroxy N-Desethylamiodarone (3-Hydroxy_MDEA) (M8) [periplasm] | several | - | - | -
3-Hydroxy N-Desethylamiodarone (3-Hydroxy_MDEA) (M8) diffusion extracellular to periplasm | 3-Hydroxy N-Desethylamiodarone (3-Hydroxy_MDEA) (M8) [extracellular space] <-> 3-Hydroxy N-Desethylamiodarone (3-Hydroxy_MDEA) (M8) [periplasm] | several | - | - | -
3-Hydroxymorphinan O-Glucuronide diffusion extracellular to periplasm | 3-Hydroxymorphinan O-Glucuronide [extracellular space] <-> 3-Hydroxymorphinan O-Glucuronide [periplasm] | several | - | - | -
Glucuronate transport in via proton symport 3-Hydroxymorphinan O-Glucuronide, periplasmatic | 3-Hydroxymorphinan O-Glucuronide [periplasm] + proton [periplasm] -> 3-Hydroxymorphinan O-Glucuronide [cytosol] + proton [cytosol] | several | - | - | -
beta-glucuronidase reaction product export 3-Hydroxymorphinan, periplasmatic | 3-Hydroxymorphinan [cytosol] -> 3-Hydroxymorphinan [periplasm] | several | - | - | -
3-Hydroxymorphinan diffusion extracellular to periplasm | 3-Hydroxymorphinan [extracellular space] <-> 3-Hydroxymorphinan [periplasm] | several | - | - | -
4-Aminobutanoate diffusion extracellular to periplasm | 4-Aminobutanoate [extracellular space] <-> 4-Aminobutanoate [periplasm] | several | - | - | -
4-aminobutyrate reversible transport in via proton symport, irreversible, periplasmatic | 4-Aminobutanoate [periplasm] + proton [periplasm] -> 4-Aminobutanoate [cytosol] + proton [cytosol] | several | - | - | -
4-aminobutyrate/glutamate antiport, periplasmatic | 4-Aminobutanoate [cytosol] + L-glutamate [periplasm] <-> 4-Aminobutanoate [periplasm] + L-glutamate [cytosol] | several | - | - | -
4-Aminobenzoate diffusion extracellular to periplasm | 4-Aminobenzoate [extracellular space] <-> 4-Aminobenzoate [periplasm] | several | - | - | -
4-aminobenzoic acid transport via proton symport, periplasmatic | 4-Aminobenzoate [periplasm] + proton [periplasm] -> 4-Aminobenzoate [cytosol] + proton [cytosol] | several | - | - | -
4-Dehydroxytempol 1-O-Glucuronide diffusion extracellular to periplasm | 4-Dehydroxytempol 1-O-Glucuronide [extracellular space] <-> 4-Dehydroxytempol 1-O-Glucuronide [periplasm] | several | - | - | -
Glucuronate transport in via proton symport 4-Dehydroxytempol 1-O-Glucuronide, periplasmatic | 4-Dehydroxytempol 1-O-Glucuronide [periplasm] + proton [periplasm] -> 4-Dehydroxytempol 1-O-Glucuronide [cytosol] + proton [cytosol] | several | - | - | -
beta-glucuronidase reaction product export 4-Dehydroxytempol, periplasmatic | 4-Dehydroxytempol [cytosol] -> 4-Dehydroxytempol [periplasm] | several | - | - | -
4-Dehydroxytempol diffusion extracellular to periplasm | 4-Dehydroxytempol [extracellular space] <-> 4-Dehydroxytempol [periplasm] | several | - | - | -
4-OH-midazolam-glucuronide diffusion extracellular to periplasm | 4-OH-midazolam-glucuronide [extracellular space] <-> 4-OH-midazolam-glucuronide [periplasm] | several | - | - | -
Glucuronate transport in via proton symport 4-OH-midazolam-glucuronide, periplasmatic | 4-OH-midazolam-glucuronide [periplasm] + proton [periplasm] -> 4-OH-midazolam-glucuronide [cytosol] + proton [cytosol] | several | - | - | -
beta-glucuronidase reaction product export 4-OH-midazolam, periplasmatic | 4-OH-midazolam [cytosol] -> 4-OH-midazolam [periplasm] | several | - | - | -
4-OH-midazolam diffusion extracellular to periplasm | 4-OH-midazolam [extracellular space] <-> 4-OH-midazolam [periplasm] | several | - | - | -
4-Hydroxydiclofenac Glucuronide diffusion extracellular to periplasm | 4-Hydroxydiclofenac Glucuronide [extracellular space] <-> 4-Hydroxydiclofenac Glucuronide [periplasm] | several | - | - | -
Glucuronate transport in via proton symport 4-Hydroxydiclofenac Glucuronide, periplasmatic | 4-Hydroxydiclofenac Glucuronide [periplasm] + proton [periplasm] -> 4-Hydroxydiclofenac Glucuronide [cytosol] + proton [cytosol] | several | - | - | -
beta-glucuronidase reaction product export 4-Hydroxydiclofenac, periplasmatic | 4-Hydroxydiclofenac [cytosol] -> 4-Hydroxydiclofenac [periplasm] | several | - | - | -
4-Hydroxydiclofenac diffusion extracellular to periplasm | 4-Hydroxydiclofenac [extracellular space] <-> 4-Hydroxydiclofenac [periplasm] | several | - | - | -
4-Hydroxybenzyl Ketoprofen Glucuronide diffusion extracellular to periplasm | 4-Hydroxybenzyl Ketoprofen Glucuronide [extracellular space] <-> 4-Hydroxybenzyl Ketoprofen Glucuronide [periplasm] | several | - | - | -
Glucuronate transport in via proton symport 4-Hydroxybenzyl Ketoprofen Glucuronide, periplasmatic | 4-Hydroxybenzyl Ketoprofen Glucuronide [periplasm] + proton [periplasm] -> 4-Hydroxybenzyl Ketoprofen Glucuronide [cytosol] + proton [cytosol] | several | - | - | -
beta-glucuronidase reaction product export 4-Hydroxybenzyl Ketoprofen, periplasmatic | 4-Hydroxybenzyl Ketoprofen [cytosol] -> 4-Hydroxybenzyl Ketoprofen [periplasm] | several | - | - | -
4-Hydroxybenzyl Ketoprofen diffusion extracellular to periplasm | 4-Hydroxybenzyl Ketoprofen [extracellular space] <-> 4-Hydroxybenzyl Ketoprofen [periplasm] | several | - | - | -
4-Hydroxy Levamisole Glucuronide diffusion extracellular to periplasm | 4-Hydroxy Levamisole Glucuronide [extracellular space] <-> 4-Hydroxy Levamisole Glucuronide [periplasm] | several | - | - | -
Glucuronate transport in via proton symport 4-Hydroxy Levamisole Glucuronide, periplasmatic | 4-Hydroxy Levamisole Glucuronide [periplasm] + proton [periplasm] -> 4-Hydroxy Levamisole Glucuronide [cytosol] + proton [cytosol] | several | - | - | -
beta-glucuronidase reaction product export 4-Hydroxy Levamisole (M1), periplasmatic | 4-Hydroxy Levamisole (M1) [cytosol] -> 4-Hydroxy Levamisole (M1) [periplasm] | several | - | - | -
4-Hydroxy Levamisole (M1) diffusion extracellular to periplasm | 4-Hydroxy Levamisole (M1) [extracellular space] <-> 4-Hydroxy Levamisole (M1) [periplasm] | several | - | - | -
4-Hydroxymethamphetamine Glucuronide diffusion extracellular to periplasm | 4-Hydroxymethamphetamine Glucuronide [extracellular space] <-> 4-Hydroxymethamphetamine Glucuronide [periplasm] | several | - | - | -
Glucuronate transport in via proton symport 4-Hydroxymethamphetamine Glucuronide, periplasmatic | 4-Hydroxymethamphetamine Glucuronide [periplasm] + proton [periplasm] -> 4-Hydroxymethamphetamine Glucuronide [cytosol] + proton [cytosol] | several | - | - | -
beta-glucuronidase reaction product export 4-Hydroxymethamphetamine, periplasmatic | 4-Hydroxymethamphetamine [cytosol] -> 4-Hydroxymethamphetamine [periplasm] | several | - | - | -
4-Hydroxymethamphetamine diffusion extracellular to periplasm | 4-Hydroxymethamphetamine [extracellular space] <-> 4-Hydroxymethamphetamine [periplasm] | several | - | - | -
4-Hydroxypropranolol Glucuronide diffusion extracellular to periplasm | 4-Hydroxypropranolol Glucuronide [extracellular space] <-> 4-Hydroxypropranolol Glucuronide [periplasm] | several | - | - | -
Glucuronate transport in via proton symport 4-Hydroxypropranolol Glucuronide, periplasmatic | 4-Hydroxypropranolol Glucuronide [periplasm] + proton [periplasm] -> 4-Hydroxypropranolol Glucuronide [cytosol] + proton [cytosol] | several | - | - | -
beta-glucuronidase reaction product export 4-Hydroxypropanolol, periplasmatic | 4-Hydroxypropanolol [cytosol] -> 4-Hydroxypropanolol [periplasm] | several | - | - | -
4-Hydroxypropanolol diffusion extracellular to periplasm | 4-Hydroxypropanolol [extracellular space] <-> 4-Hydroxypropanolol [periplasm] | several | - | - | -
4-Hydroxy Triazolam Glucuronide diffusion extracellular to periplasm | 4-Hydroxy Triazolam Glucuronide [extracellular space] <-> 4-Hydroxy Triazolam Glucuronide [periplasm] | several | - | - | -
Glucuronate transport in via proton symport 4-Hydroxy Triazolam Glucuronide, periplasmatic | 4-Hydroxy Triazolam Glucuronide [periplasm] + proton [periplasm] -> 4-Hydroxy Triazolam Glucuronide [cytosol] + proton [cytosol] | several | - | - | -
beta-glucuronidase reaction product export 4-Hydroxytriazolam, periplasmatic | 4-Hydroxytriazolam [cytosol] -> 4-Hydroxytriazolam [periplasm] | several | - | - | -
4-Hydroxytriazolam diffusion extracellular to periplasm | 4-Hydroxytriazolam [extracellular space] <-> 4-Hydroxytriazolam [periplasm] | several | - | - | -
4-Hydroxyvoriconazole Glucuronide diffusion extracellular to periplasm | 4-Hydroxyvoriconazole Glucuronide [extracellular space] <-> 4-Hydroxyvoriconazole Glucuronide [periplasm] | several | - | - | -
Glucuronate transport in via proton symport 4-Hydroxyvoriconazole Glucuronide, periplasmatic | 4-Hydroxyvoriconazole Glucuronide [periplasm] + proton [periplasm] -> 4-Hydroxyvoriconazole Glucuronide [cytosol] + proton [cytosol] | several | - | - | -
beta-glucuronidase reaction product export 4-Hydroxyvoriconazole, periplasmatic | 4-Hydroxyvoriconazole [cytosol] -> 4-Hydroxyvoriconazole [periplasm] | several | - | - | -
4-Hydroxyvoriconazole diffusion extracellular to periplasm | 4-Hydroxyvoriconazole [extracellular space] <-> 4-Hydroxyvoriconazole [periplasm] | several | - | - | -
5-aminosalicylic acid (Mesalamine) diffusion extracellular to periplasm | 5-Aminosalicylic Acid (Mesalamine) [extracellular space] <-> 5-Aminosalicylic Acid (Mesalamine) [periplasm] | several | - | - | -
5-aminosalicylic acid permease, periplasmatic | 5-Aminosalicylic Acid (Mesalamine) [periplasm] <-> 5-Aminosalicylic Acid (Mesalamine) [cytosol] | several | - | - | -
5-Fluorouracil diffusion extracellular to periplasm | 5-Fluorouracil [extracellular space] <-> 5-Fluorouracil [periplasm] | several | - | - | -
5-Fluorouracil transport via Faciliated Diffusion, periplasmatic | 5-Fluorouracil [periplasm] <-> 5-Fluorouracil [cytosol] | several | - | - | -
5-Methyltetrahydrofolate diffusion extracellular to periplasm | 5-Methyltetrahydrofolate [extracellular space] <-> 5-Methyltetrahydrofolate [periplasm] | several | - | - | -
5-hydroxy-fluvastatin-glucuronide diffusion extracellular to periplasm | 5-hydroxy-fluvastatin-glucuronide [extracellular space] <-> 5-hydroxy-fluvastatin-glucuronide [periplasm] | several | - | - | -
Glucuronate transport in via proton symport 5-hydroxy-fluvastatin-glucuronide, periplasmatic | 5-hydroxy-fluvastatin-glucuronide [periplasm] + proton [periplasm] -> 5-hydroxy-fluvastatin-glucuronide [cytosol] + proton [cytosol] | several | - | - | -
beta-glucuronidase reaction product export 5-hydroxy-fluvastatin, periplasmatic | 5-hydroxy-fluvastatin [cytosol] -> 5-hydroxy-fluvastatin [periplasm] | several | - | - | -
5-hydroxy-fluvastatin diffusion extracellular to periplasm | 5-hydroxy-fluvastatin [extracellular space] <-> 5-hydroxy-fluvastatin [periplasm] | several | - | - | -
5-Hydroxy-Sulfapyridine-O-Glucuronide diffusion extracellular to periplasm | 5-Hydroxy-Sulfapyridine-O-Glucuronide [extracellular space] <-> 5-Hydroxy-Sulfapyridine-O-Glucuronide [periplasm] | several | - | - | -
Glucuronate transport in via proton symport 5-Hydroxy-Sulfapyridine-O-Glucuronide, periplasmatic | 5-Hydroxy-Sulfapyridine-O-Glucuronide [periplasm] + proton [periplasm] -> 5-Hydroxy-Sulfapyridine-O-Glucuronide [cytosol] + proton [cytosol] | several | - | - | -
beta-glucuronidase reaction product export 5-Hydroxy-Sulfapyridine, periplasmatic | 5-Hydroxy-Sulfapyridine [cytosol] -> 5-Hydroxy-Sulfapyridine [periplasm] | several | - | - | -
5-Hydroxy-Sulfapyridine diffusion extracellular to periplasm | 5-Hydroxy-Sulfapyridine [extracellular space] <-> 5-Hydroxy-Sulfapyridine [periplasm] | several | - | - | -
6-beta-OH-gliclazide-glucuronide diffusion extracellular to periplasm | 6-beta-OH-gliclazide-glucuronide [extracellular space] <-> 6-beta-OH-gliclazide-glucuronide [periplasm] | several | - | - | -
Glucuronate transport in via proton symport 6-beta-OH-gliclazide-glucuronide, periplasmatic | 6-beta-OH-gliclazide-glucuronide [periplasm] + proton [periplasm] -> 6-beta-OH-gliclazide-glucuronide [cytosol] + proton [cytosol] | several | - | - | -
beta-glucuronidase reaction product export 6-beta-OH-gliclazide, periplasmatic | 6-beta-OH-gliclazide [cytosol] -> 6-beta-OH-gliclazide [periplasm] | several | - | - | -
6-beta-OH-gliclazide diffusion extracellular to periplasm | 6-beta-OH-gliclazide [extracellular space] <-> 6-beta-OH-gliclazide [periplasm] | several | - | - | -
6-hydroxy-fluvastatin-glucuronide diffusion extracellular to periplasm | 6-hydroxy-fluvastatin-glucuronide [extracellular space] <-> 6-hydroxy-fluvastatin-glucuronide [periplasm] | several | - | - | -
Glucuronate transport in via proton symport 6-hydroxy-fluvastatin-glucuronide, periplasmatic | 6-hydroxy-fluvastatin-glucuronide [periplasm] + proton [periplasm] -> 6-hydroxy-fluvastatin-glucuronide [cytosol] + proton [cytosol] | several | - | - | -
beta-glucuronidase reaction product export 6-hydroxy-fluvastatin, periplasmatic | 6-hydroxy-fluvastatin [cytosol] -> 6-hydroxy-fluvastatin [periplasm] | several | - | - | -
6-hydroxy-fluvastatin diffusion extracellular to periplasm | 6-hydroxy-fluvastatin [extracellular space] <-> 6-hydroxy-fluvastatin [periplasm] | several | - | - | -
7-Aminoclonazepam diffusion extracellular to periplasm | 7-Aminoclonazepam [extracellular space] <-> 7-Aminoclonazepam [periplasm] | several | - | - | -
7-beta-OH-gliclazide-glucuronide diffusion extracellular to periplasm | 7-beta-OH-gliclazide-glucuronide [extracellular space] <-> 7-beta-OH-gliclazide-glucuronide [periplasm] | several | - | - | -
Glucuronate transport in via proton symport (in),7-beta-OH-gliclazide-glucuronide, periplasmatic | 7-beta-OH-gliclazide-glucuronide [periplasm] + proton [periplasm] -> 7-beta-OH-gliclazide-glucuronide [cytosol] + proton [cytosol] | several | - | - | -
beta-glucuronidase reaction product export,7-beta-OH-gliclazide, periplasmatic | 7-beta-OH-gliclazide [cytosol] -> 7-beta-OH-gliclazide [periplasm] | several | - | - | -
7-beta-OH-gliclazide diffusion extracellular to periplasm | 7-beta-OH-gliclazide [extracellular space] <-> 7-beta-OH-gliclazide [periplasm] | several | - | - | -
7-Dehydrochenodeoxycholate diffusion extracellular to periplasm | 7-Dehydrochenodeoxycholate [extracellular space] <-> 7-Dehydrochenodeoxycholate [periplasm] | several | - | - | -
3alpha,12alpha-Dihydroxy-7-oxo-5beta-cholanate diffusion extracellular to periplasm | 3alpha,12alpha-Dihydroxy-7-oxo-5beta-cholanate [extracellular space] <-> 3alpha,12alpha-Dihydroxy-7-oxo-5beta-cholanate [periplasm] | several | - | - | -
Bile acid transport, 7-Dehydrocholate, periplasmatic | 3alpha,12alpha-Dihydroxy-7-oxo-5beta-cholanate [periplasm] + proton [periplasm] <-> 3alpha,12alpha-Dihydroxy-7-oxo-5beta-cholanate [cytosol] + proton [cytosol] | several | - | - | -
7-hydroxy-Efavirenz Glucuronide diffusion extracellular to periplasm | 7-hydroxy-Efavirenz Glucuronide [extracellular space] <-> 7-hydroxy-Efavirenz Glucuronide [periplasm] | several | - | - | -
Glucuronate transport in via proton symport 7-hydroxy-Efavirenz Glucuronide, periplasmatic | 7-hydroxy-Efavirenz Glucuronide [periplasm] + proton [periplasm] -> 7-hydroxy-Efavirenz Glucuronide [cytosol] + proton [cytosol] | several | - | - | -
beta-glucuronidase reaction product export 7-hydroxy-Efavirenz, periplasmatic | 7-hydroxy-Efavirenz [cytosol] -> 7-hydroxy-Efavirenz [periplasm] | several | - | - | -
7-hydroxy-Efavirenz diffusion extracellular to periplasm | 7-hydroxy-Efavirenz [extracellular space] <-> 7-hydroxy-Efavirenz [periplasm] | several | - | - | -
8,14-Dihydroxyefavirenz Glucuronide diffusion extracellular to periplasm | 8,14-Dihydroxyefavirenz Glucuronide [extracellular space] <-> 8,14-Dihydroxyefavirenz Glucuronide [periplasm] | several | - | - | -
Glucuronate transport in via proton symport 8 14-Dihydroxyefavirenz Glucuronide, periplasmatic | 8,14-Dihydroxyefavirenz Glucuronide [periplasm] + proton [periplasm] -> 8,14-Dihydroxyefavirenz Glucuronide [cytosol] + proton [cytosol] | several | - | - | -
beta-glucuronidase reaction product export 8 14-Dihydroxyefavirenz, periplasmatic | 8,14-Dihydroxyefavirenz [cytosol] -> 8,14-Dihydroxyefavirenz [periplasm] | several | - | - | -
8,14-Dihydroxyefavirenz diffusion extracellular to periplasm | 8,14-Dihydroxyefavirenz [extracellular space] <-> 8,14-Dihydroxyefavirenz [periplasm] | several | - | - | -
8-hydroxy-Efavirenz Glucuronide diffusion extracellular to periplasm | 8-hydroxy-Efavirenz Glucuronide [extracellular space] <-> 8-hydroxy-Efavirenz Glucuronide [periplasm] | several | - | - | -
Glucuronate transport in via proton symport 8-hydroxy-Efavirenz Glucuronide, periplasmatic | 8-hydroxy-Efavirenz Glucuronide [periplasm] + proton [periplasm] -> 8-hydroxy-Efavirenz Glucuronide [cytosol] + proton [cytosol] | several | - | - | -
beta-glucuronidase reaction product export 8-hydroxy-Efavirenz, periplasmatic | 8-hydroxy-Efavirenz [cytosol] -> 8-hydroxy-Efavirenz [periplasm] | several | - | - | -
8-hydroxy-Efavirenz diffusion extracellular to periplasm | 8-hydroxy-Efavirenz [extracellular space] <-> 8-hydroxy-Efavirenz [periplasm] | several | - | - | -
N-Acetyl-5-Aminosalicylic Acid permease, periplasmatic | N-Acetyl-5-Aminosalicylic Acid [cytosol] <-> N-Acetyl-5-Aminosalicylic Acid [periplasm] | several | - | - | -
N-Acetyl-5-Aminosalicylic Acid diffusion extracellular to periplasm | N-Acetyl-5-Aminosalicylic Acid [extracellular space] <-> N-Acetyl-5-Aminosalicylic Acid [periplasm] | several | - | - | -
acetoacetate diffusion extracellular to periplasm | Acetoacetate [extracellular space] <-> Acetoacetate [periplasm] | several | - | - | -
Acetoacetate Transport via Proton Symport, periplasmatic | Acetoacetate [periplasm] + proton [periplasm] <-> Acetoacetate [cytosol] + proton [cytosol] | several | - | - | -
acetaldehyde diffusion extracellular to periplasm | Acetaldehyde [extracellular space] <-> Acetaldehyde [periplasm] | several | - | - | -
Acetaldehyde Reversible Transport, periplasmatic | Acetaldehyde [periplasm] <-> Acetaldehyde [cytosol] | several | - | - | -
N-acetyl-D-glucosamine diffusion extracellular to periplasm | N-acetyl-D-glucosamine [extracellular space] <-> N-acetyl-D-glucosamine [periplasm] | several | - | - | -
N-Acetyl-D-glucosamine transport via PEP:Pyr PTS, periplasmatic | N-acetyl-D-glucosamine [periplasm] + Phosphoenolpyruvate [cytosol] -> N-acetyl-D-glucosamine 6-phosphate(2-) [cytosol] + Pyruvate [cytosol] | several | - | - | -
N-Acetylisoniazid permease, periplasmatic | N-Acetylisoniazid [cytosol] <-> N-Acetylisoniazid [periplasm] | several | - | - | -
N-Acetylisoniazid diffusion extracellular to periplasm | N-Acetylisoniazid [extracellular space] <-> N-Acetylisoniazid [periplasm] | several | - | - | -
Acetaminophen glucuronide diffusion extracellular to periplasm | Acetaminophen glucuronide [extracellular space] <-> Acetaminophen glucuronide [periplasm] | several | - | - | -
Glucuronate transport in via proton symport Acetaminophen glucuronide, periplasmatic | Acetaminophen glucuronide [periplasm] + proton [periplasm] -> Acetaminophen glucuronide [cytosol] + proton [cytosol] | several | - | - | -
Acetaminophen Glucuronide diffusion extracellular to periplasm | Acetaminophen Glucuronide [extracellular space] <-> Acetaminophen Glucuronide [periplasm] | several | - | - | -
Glucuronate transport in via proton symport Acetaminophen Glucuronide, periplasmatic | Acetaminophen Glucuronide [periplasm] + proton [periplasm] -> Acetaminophen Glucuronide [cytosol] + proton [cytosol] | several | - | - | -
beta-glucuronidase reaction product export Acetaminophen, periplasmatic | acetaminophen/ paracetamol [cytosol] -> acetaminophen/ paracetamol [periplasm] | several | - | - | -
acetaminophen/ paracetamol diffusion extracellular to periplasm | acetaminophen/ paracetamol [extracellular space] <-> acetaminophen/ paracetamol [periplasm] | several | - | - | -
Acetyl 4-Aminobenzoylglycine Glucuronide diffusion extracellular to periplasm | Acetyl 4-Aminobenzoylglycine Glucuronide [extracellular space] <-> Acetyl 4-Aminobenzoylglycine Glucuronide [periplasm] | several | - | - | -
Glucuronate transport in via proton symport Acetyl 4-Aminobenzoylglycine Glucuronide, periplasmatic | Acetyl 4-Aminobenzoylglycine Glucuronide [periplasm] + proton [periplasm] -> Acetyl 4-Aminobenzoylglycine Glucuronide [cytosol] + proton [cytosol] | several | - | - | -
beta-glucuronidase reaction product export Acetyl 4-Aminobenzoylglycine, periplasmatic | Acetyl 4-Aminobenzoylglycine [cytosol] -> Acetyl 4-Aminobenzoylglycine [periplasm] | several | - | - | -
Acetyl 4-Aminobenzoylglycine diffusion extracellular to periplasm | Acetyl 4-Aminobenzoylglycine [extracellular space] <-> Acetyl 4-Aminobenzoylglycine [periplasm] | several | - | - | -
acetate diffusion extracellular to periplasm | Acetate [extracellular space] <-> Acetate [periplasm] | several | - | - | -
acetate transporter, periplasmatic | Acetate [periplasm] <-> Acetate [cytosol] | several | - | - | -
Adenosine diffusion extracellular to periplasm | Adenosine [extracellular space] <-> Adenosine [periplasm] | several | - | - | -
Adenosine Transport Cnt3, periplasmatic | Adenosine [periplasm] + proton [periplasm] <-> Adenosine [cytosol] + proton [cytosol] | several | - | - | -
Adenosylcobalamin diffusion extracellular to periplasm | Adenosylcobalamin [extracellular space] <-> Adenosylcobalamin [periplasm] | several | - | - | -
Adenosylcobalamin transport via ABC system, periplasmatic | Adenosylcobalamin [periplasm] + ATP [cytosol] + Water [cytosol] -> Adenosylcobalamin [cytosol] + ADP [cytosol] + proton [cytosol] + hydrogenphosphate [cytosol] | several | - | - | -
Release of B12 by SIMPle Diffusion, periplasmatic | Adenosylcobalamin [cytosol] -> Adenosylcobalamin [periplasm] | several | - | - | -
2-Oxoglutarate diffusion extracellular to periplasm | 2-Oxoglutarate [extracellular space] <-> 2-Oxoglutarate [periplasm] | several | - | - | -
2-oxoglutarate reversible transport via symport, periplasmatic | 2-Oxoglutarate [periplasm] + proton [periplasm] <-> 2-Oxoglutarate [cytosol] + proton [cytosol] | several | - | - | -
L-alanyl-L-aspartate diffusion extracellular to periplasm | L-alanyl-L-aspartate [extracellular space] <-> L-alanyl-L-aspartate [periplasm] | several | - | - | -
L-alanyl-L-aspartate transport via ABC system, periplasmatic | L-alanyl-L-aspartate [periplasm] + ATP [cytosol] + Water [cytosol] -> ADP [cytosol] + L-alanyl-L-aspartate [cytosol] + proton [cytosol] + hydrogenphosphate [cytosol] | several | - | - | -
L-alanyl-L-glutamine diffusion extracellular to periplasm | L-alanyl-L-glutamine [extracellular space] <-> L-alanyl-L-glutamine [periplasm] | several | - | - | -
L-alanyl-L-glutamine transport via ABC system, periplasmatic | L-alanyl-L-glutamine [periplasm] + ATP [cytosol] + Water [cytosol] -> ADP [cytosol] + L-alanyl-L-glutamine [cytosol] + proton [cytosol] + hydrogenphosphate [cytosol] | several | - | - | -

Subsystem: Transport, periplasmatic